Fatty acid biosynthesis in an organism or community that the file does not name
Subsystem of ModelinRefCondition_g3p (SystemsBioinformatics/cbmpy), a genome-scale metabolic model of an organism or community that the file does not name. It holds 30 reactions.
The model file names no subsystems; reactions are grouped by the subsystem or pathway that their identifiers have in BiGG, VMH, KEGG or MetaCyc, so a group may be only a fragment of its pathway.

- 2 H+ + O2 + Octadecanoyl-ACP (n-C18_0ACP) + 2 Reduced ferredoxin -> 2 H2O + cis-octadec-9-enoyl-[acyl-carrier protein] (n-C18_1) + 2 Oxidized ferredoxin in the cytosol. stearoyl-CoA desaturase (delta-9 desaturase), no gene assigned.
- cis-octadec-9-enoyl-[acyl-carrier protein] (n-C18_1) + Glycerol 3-phosphate -> acyl carrier protein + 1-octadec-9-enoyl-sn-glycerol 3-phosphate in the cytosol. glycerol-3-phosphate acyltransferase (C18_1), no gene assigned.
- 1-octadec-9-enoyl-sn-glycerol 3-phosphate + cis-octadec-9-enoyl-[acyl-carrier protein] (n-C18_1) -> acyl carrier protein + 1,2-dioctadec-9-enoyl-sn-glycerol 3-phosphate in the cytosol. 1-octadec-enoyl-sn-glycerol 3-phosphate O-acyltransferase (n-C18_1), no gene assigned.
- H+ + 1,2-dioctadec-9-enoyl-sn-glycerol 3-phosphate + CTP -> Diphosphate + CDP-1,2-dioctadec-9-enoylglycerol in the cytosol. CDP-diacylglycerol synthetase (n-C18_1), no gene assigned.
- CDP-1,2-dioctadec-9-enoylglycerol + Glycerol 3-phosphate -> H+ + CMP + Phosphatidylglycerophosphate (dioctadec-9-enoyl, n-C18_1) in the cytosol. Phosphatidylglycerol synthase (n-C18_1), no gene assigned.
- H2O + Phosphatidylglycerophosphate (dioctadec-9-enoyl, n-C18_1) -> Phosphate + Phosphatidylglycerol (dioctadec-9-enoyl, n-C18_1) in the cytosol. phosphatidylglycerol phosphate phosphatase (n-C18_1), no gene assigned.
- 2 H+ + O2 + cis-octadec-9-enoyl-[acyl-carrier protein] (n-C18_1) + 2 Reduced ferredoxin -> 2 H2O + linoleoyl-ACP (n-C18_2ACP) + 2 Oxidized ferredoxin in the cytosol. stearoyl-CoA desaturase (delta-12 desaturase), no gene assigned.
- 2 H+ + O2 + linoleoyl-ACP (n-C18_2ACP) + 2 Reduced ferredoxin -> 2 H2O + G-linolenoilACP + 2 Oxidized ferredoxin in the cytosol. stearoyl-CoA desaturase (delta-6 desaturase), no gene assigned.
- 1-octadec-6-9-12trienoyl-sn-glycerol 3-phosphate + G-linolenoilACP -> acyl carrier protein + 1,2-dioctadec-6-9-12-trienoyl-sn-glycerol 3-phosphate in the cytosol. 1-octadec-enoyl-sn-glycerol 3-phosphate O-acyltransferase (n-C18_3), no gene assigned.
- H+ + 1,2-dioctadec-6-9-12-trienoyl-sn-glycerol 3-phosphate + CTP -> Diphosphate + CDP-1,2-dioctadec-6-9-12-trienoylglycerol in the cytosol. CDP-diacylglycerol synthetase (n-C18_3), no gene assigned.
- CDP-1,2-dioctadec-6-9-12-trienoylglycerol + Glycerol 3-phosphate -> H+ + CMP + Phosphatidylglycerophosphate (dioctadec-6-9-12-trienoyl, n-C18_3) in the cytosol. Phosphatidylglycerol synthase (n-C18_3), no gene assigned.
- H2O + Phosphatidylglycerophosphate (dioctadec-6-9-12-trienoyl, n-C18_3) -> Phosphate + Phosphatidylglycerol (dioctadec-6-9-12-trienoyl, n-C18_3) in the cytosol. phosphatidylglycerol phosphate phosphatase (n-C18_3), no gene assigned.
- G-linolenoilACP + Glycerol 3-phosphate -> acyl carrier protein + 1-octadec-6-9-12trienoyl-sn-glycerol 3-phosphate in the cytosol. glycerol-3-phosphate acyltransferase (C18_4), no gene assigned.
- 1-octadec-9-12-dienoyl-sn-glycerol 3-phosphate + linoleoyl-ACP (n-C18_2ACP) -> acyl carrier protein + 1,2-dioctadec-9-12-dienoyl-sn-glycerol 3-phosphate in the cytosol. 1-octadec-enoyl-sn-glycerol 3-phosphate O-acyltransferase (n-C18_2), no gene assigned.
- H+ + 1,2-dioctadec-9-12-dienoyl-sn-glycerol 3-phosphate + CTP -> Diphosphate + CDP-1,2-dioctadec-9-12-dienoylglycerol in the cytosol. CDP-diacylglycerol synthetase (n-C18_2), no gene assigned.
- CDP-1,2-dioctadec-9-12-dienoylglycerol + Glycerol 3-phosphate -> H+ + CMP + Phosphatidylglycerophosphate (dioctadec-9-12-dienoyl, n-C18_2) in the cytosol. Phosphatidylglycerol synthase (n-C18_2), no gene assigned.
- H2O + Phosphatidylglycerophosphate (dioctadec-9-12-dienoyl, n-C18_2) -> Phosphate + Phosphatidylglycerol (dioctadec-9-12-dienoyl, n-C18_2) in the cytosol. phosphatidylglycerol phosphate phosphatase (n-C18_2), no gene assigned.
- 2 H+ + O2 + linoleoyl-ACP (n-C18_2ACP) + 2 Reduced ferredoxin -> 2 H2O + 2 Oxidized ferredoxin + A-lineloyl-ACP (n-C18_3ACP) in the cytosol. stearoyl-CoA desaturase (delta-15 desaturase), no gene assigned.
- A-lineloyl-ACP (n-C18_3ACP) + Glycerol 3-phosphate -> acyl carrier protein + 1-octadec-9-12-15-trienoyl-sn-glycerol 3-phosphate in the cytosol. glycerol-3-phosphate acyltransferase (C18_3), no gene assigned.
- A-lineloyl-ACP (n-C18_3ACP) + 1-octadec-9-12-15-trienoyl-sn-glycerol 3-phosphate -> acyl carrier protein + 1,2-dioctadec-9-12-15-trienoyl-sn-glycerol 3-phosphate in the cytosol. 1-octadec-enoyl-sn-glycerol 3-phosphate O-acyltransferase (n-C18_3), no gene assigned.
- H+ + 1,2-dioctadec-9-12-15-trienoyl-sn-glycerol 3-phosphate + CTP -> Diphosphate + CDP-1,2-dioctadec-9-12-15-trienoylglycerol in the cytosol. CDP-diacylglycerol synthetase (n-C18_3), no gene assigned.
- CDP-1,2-dioctadec-9-12-15-trienoylglycerol + Glycerol 3-phosphate -> H+ + CMP + Phosphatidylglycerophosphate (dioctadec-9-12-15-trienoyl, n-C18_3) in the cytosol. Phosphatidylglycerol synthase (n-C18_3), no gene assigned.
- H2O + Phosphatidylglycerophosphate (dioctadec-9-12-15-trienoyl, n-C18_3) -> Phosphate + Phosphatidylglycerol (dioctadec-9-12-15-trienoyl, n-C18_3) in the cytosol. phosphatidylglycerol phosphate phosphatase (n-C18_3), no gene assigned.
- 2 H+ + O2 + 2 Reduced ferredoxin + A-lineloyl-ACP (n-C18_3ACP) -> 2 H2O + OctadecatetraenoilACP + 2 Oxidized ferredoxin in the cytosol. stearoyl-CoA desaturase (delta-6 desaturase), no gene assigned.
- OctadecatetraenoilACP + Glycerol 3-phosphate -> acyl carrier protein + 1-octadec-6-9-12-15-tetraenoyl-sn-glycerol 3-phosphate in the cytosol. glycerol-3-phosphate acyltransferase (C18_3), no gene assigned.
- 1-octadec-6-9-12-15-tetraenoyl-sn-glycerol 3-phosphate + OctadecatetraenoilACP -> acyl carrier protein + 1,2-dioctadec-6-9-12-15-tetraenoyl-sn-glycerol 3-phosphate in the cytosol. 1-octadec-enoyl-sn-glycerol 3-phosphate O-acyltransferase (n-C18_4), no gene assigned.
- H+ + 1,2-dioctadec-6-9-12-15-tetraenoyl-sn-glycerol 3-phosphate + CTP -> Diphosphate + CDP-1,2-dioctadec-6-9-12-15-tetraenoylglycerol in the cytosol. CDP-diacylglycerol synthetase (n-C18_4), no gene assigned.
- CDP-1,2-dioctadec-6-9-12-15-tetraenoylglycerol + Glycerol 3-phosphate -> H+ + CMP + Phosphatidylglycerophosphate (dioctadec-6-9-12-15-tetraenoyl, n-C18_4) in the cytosol. Phosphatidylglycerol synthase (n-C18_4), no gene assigned.
- H2O + Phosphatidylglycerophosphate (dioctadec-6-9-12-15-tetraenoyl, n-C18_4) -> Phosphate + Phosphatidylglycerol (dioctadec-6-9-12-15-tetraenoyl, n-C18_4) in the cytosol. phosphatidylglycerol phosphate phosphatase (n-C18_4), no gene assigned.
- linoleoyl-ACP (n-C18_2ACP) + Glycerol 3-phosphate -> acyl carrier protein + 1-octadec-9-12-dienoyl-sn-glycerol 3-phosphate in the cytosol. glycerol-3-phosphate acyltransferase (C18_2), no gene assigned.